synechococcus_standard_minmedia (Robaina/cgem_galapagos): Purine and Pyrimidine Biosynthesis
Organism: Synechococcus elongatus PCC 7942 = FACHB-805
22 reactions and 1 gene.
The model file names no subsystems; reactions are grouped by the subsystem or pathway that their identifiers have in BiGG, VMH, KEGG or MetaCyc, so a group may be only a fragment of its pathway.

reaction | equation | compartment | EC | gene rule | PMID
IMPD: IMP dehydrogenase | H2O + IMP + NAD+ → H+ + NADH + Xanthosine 5'-phosphate | cytosol | 1.1.1.205 | None | -
GMPS2: GMP synthase | ATP + L-Glutamine + H2O + Xanthosine 5'-phosphate ⇌ AMP + L-Glutamate + GMP + 2 H+ + Diphosphate | cytosol | 6.3.5.2 | None | -
DHORD3um: Dihydoorotic acid dehydrogenase (plastoquinone) | (S)-Dihydroorotate [cytosol] + Plastoquinone-9 [mitochondrion] → Orotate [cytosol] + Plastoquinol-9 [mitochondrion] | several | - | None | -
ORPT: Orotate phosphoribosyltransferase | Orotidine 5'-phosphate + Diphosphate ⇌ Orotate + 5-Phospho-alpha-D-ribose 1-diphosphate | cytosol | 2.4.2.10 | None | -
GLUPRT: Glutamine phosphoribosyldiphosphate amidotransferase | L-Glutamine + H2O + 5-Phospho-alpha-D-ribose 1-diphosphate → L-Glutamate + Diphosphate + 5-Phosphoribosylamine | cytosol | 2.4.2.14 | None | -
PRAGSr: Phosphoribosylglycinamide synthase | ATP + Glycine + 5-Phosphoribosylamine → ADP + 5'-Phosphoribosylglycinamide + H+ + Orthophosphate | cytosol | 6.3.4.13 | None | -
GARFT: Phosphoribosylglycinamide formyltransferase | 10-Formyltetrahydrofolate + 5'-Phosphoribosylglycinamide → 5'-Phosphoribosyl-N-formylglycinamide + H+ + Tetrahydrofolate | cytosol | 2.1.2.2 | None | -
PRFGS: Phosphoribosylformylglycinamidine synthase | ATP + 5'-Phosphoribosyl-N-formylglycinamide + L-Glutamine + H2O → ADP + 2-(Formamido)-N1-(5'-phosphoribosyl)acetamidine + L-Glutamate + H+ + Orthophosphate | cytosol | 6.3.5.3 | None and None and None | -
PRAIS: Phosphoribosylaminoimidazole synthase | ATP + 2-(Formamido)-N1-(5'-phosphoribosyl)acetamidine → ADP + Aminoimidazole ribotide + 2 H+ + Orthophosphate | cytosol | 6.3.3.1 | None | -
AIRC2: Phosphoribosylaminoimidazole carboxylase | Aminoimidazole ribotide + ATP + HCO3- → 5-Carboxyamino-1-(5-phospho-D-ribosyl)imidazole + ADP + H+ + Orthophosphate | cytosol | 6.3.4.18 | None | -
AIRC3: Phosphoribosylaminoimidazole carboxylase (mutase rxn) | 1-(5-Phospho-D-ribosyl)-5-amino-4-imidazolecarboxylate ⇌ 5-Carboxyamino-1-(5-phospho-D-ribosyl)imidazole | cytosol | 5.4.99.18 | None | -
GART: GAR transformylase-T | ATP + Formate + 5'-Phosphoribosylglycinamide → ADP + 5'-Phosphoribosyl-N-formylglycinamide + H+ + Orthophosphate | cytosol | 2.1.2, 2.1.2.- | None | -
OMPDC: Orotidine-5'-phosphate decarboxylase | H+ + Orotidine 5'-phosphate → CO2 + UMP | cytosol | 4.1.1.23 | None | -
ASPCT: Aspartate carbamoyltransferase | L-Aspartate + Carbamoyl phosphate ⇌ N-Carbamoyl-L-aspartate + H+ + Orthophosphate | cytosol | 2.1.3.2 | None and None | -
DHORTS: Dihydroorotase | (S)-Dihydroorotate + H2O ⇌ N-Carbamoyl-L-aspartate + H+ | cytosol | 3.5.2.3 | None | -
PRASCSi: Phosphoribosylaminoimidazolesuccinocarboxamide synthase | 1-(5-Phospho-D-ribosyl)-5-amino-4-imidazolecarboxylate + L-Aspartate + ATP ⇌ 1-(5'-Phosphoribosyl)-5-amino-4-(N-succinocarboxamide)-imidazole + ADP + H+ + Orthophosphate | cytosol | 6.3.2.6 | None | -
ADSL2r: Adenylosuccinate lyase | 1-(5'-Phosphoribosyl)-5-amino-4-(N-succinocarboxamide)-imidazole ⇌ 1-(5'-Phosphoribosyl)-5-amino-4-imidazolecarboxamide + Fumarate | cytosol | 4.3.2.2 | None | -
AICART: Phosphoribosylaminoimidazolecarboxamide formyltransferase | 10-Formyltetrahydrofolate + 1-(5'-Phosphoribosyl)-5-amino-4-imidazolecarboxamide → 1-(5'-Phosphoribosyl)-5-formamido-4-imidazolecarboxamide + Tetrahydrofolate | cytosol | 2.1.2.3 | None | -
IMPC: IMP cyclohydrolase | H2O + IMP ⇌ 1-(5'-Phosphoribosyl)-5-formamido-4-imidazolecarboxamide | cytosol | 2.1.2.3, 3.5.4.10 | None | -
ADSS: Adenylosuccinate synthase | L-Aspartate + GTP + IMP → N6-(1,2-Dicarboxyethyl)-AMP + GDP + 2 H+ + Orthophosphate | cytosol | 6.3.4.4 | None | -
ADSL1r: Adenylsuccinate lyase | N6-(1,2-Dicarboxyethyl)-AMP → AMP + Fumarate | cytosol | 4.3.2.2 | None | -
CTPS2: CTP synthase (glutamine) | ATP + L-Glutamine + H2O + UTP → ADP + CTP + L-Glutamate + 2 H+ + Orthophosphate | cytosol | 6.3.4.2 | None | -